Fatty Acid Degradation in Limosilactobacillus fermentum
Subsystem of Lactobacillus fermentum strain SHI-2 (Tjmoutinho/Lactobacillus), a genome-scale metabolic model of Limosilactobacillus fermentum. It holds 3 reactions and 7 genes.
The model file names no subsystems; reactions are grouped by the subsystem or pathway that their identifiers have in BiGG, VMH, KEGG or MetaCyc, so a group may be only a fragment of its pathway.

1. (S)-3-Hydroxybutanoyl-CoA:NAD+ oxidoreductase (rxn01451_c), EC 1.1.1.211, 1.1.1.35
   NAD + (S)-3-Hydroxybutyryl-CoA <=> NADH + H+ + Acetoacetyl-CoA  (cytosol)
   Genes: 1613_._156_._peg_._1725 or 1613_._156_._peg_._1725

2. Acetyl-CoA:acetyl-CoA C-acetyltransferase (rxn00178_c), EC 2.3.1.9
   2 Acetyl-CoA <=> CoA + Acetoacetyl-CoA  (cytosol)
   Genes: 1613_._156_._peg_._1734 or 1613_._156_._peg_._1734

3. primary_alcohol:NAD+ oxidoreductase (rxn05871_c), EC 1.1.1.1, 1.1.1.71
   NAD + 1-Alcohol <=> NADH + H+ + RCHO  (cytosol)
   Genes: 1613_._156_._peg_._1429 or 1613_._156_._peg_._1483 or 1613_._156_._peg_._1633 or 1613_._156_._peg_._1685 or 1613_._156_._peg_._94